Degradation of aromatic compounds - Typha angustifolia (narrow-leaf cattail)
KEGG pathway tang01220
Organism: Typha angustifolia (narrow-leaf cattail) (Eukaryotes > Plants > Monocots > Cattail family)
Genes are placed on KEGG's reference pathway by orthology. The organism may not use every step.
Only part of this genome's gene assignments is listed here.
Class: Pathway map

[Reactions]
  1-Hydroxymethylnaphthalene => 1-Naphthaldehyde. 1-Hydroxymethylnaphthalene + NAD+ <=> 1-Naphthaldehyde + NADH + H+ (R06917, EC 1.1.1.1). Catalysed by S-(hydroxymethyl)glutathione dehydrogenase / alcohol dehydrogenase: 140774105.
  (2-Naphthyl)methanol => 2-Naphthaldehyde. (2-Naphthyl)methanol + NAD+ <=> 2-Naphthaldehyde + NADH + H+ (R06927, EC 1.1.1.1). Catalysed by S-(hydroxymethyl)glutathione dehydrogenase / alcohol dehydrogenase: 140774105.
